EMBL GEMs Oceanobacillus picturae S1: Transport, Inner Membrane
Organism: Oceanobacillus picturae S1
89 reactions and 50 genes.
The model file names no subsystems; reactions are grouped by the subsystem or pathway that their identifiers have in BiGG, VMH, KEGG or MetaCyc, so a group may be only a fragment of its pathway.

- 2-dodecanoyl-sn-glycerol 3-phosphate [periplasm] -> 2-dodecanoyl-sn-glycerol 3-phosphate [cytosol]. 2-Acyl-sn-glycero-3-phosphatidate (n-C12:0) transporter via facilitated diffusion (periplasm), no gene assigned.
- 2-tetradec-7-enoyl-sn-glycerol 3-phosphate [periplasm] -> 2-tetradec-7-enoyl-sn-glycerol 3-phosphate [cytosol]. 2-Acyl-sn-glycero-3-phosphatidate (n-C14:1) transporter via facilitated diffusion (periplasm), no gene assigned.
- 2-hexadec-9-enoyl-sn-glycerol 3-phosphate [periplasm] -> 2-hexadec-9-enoyl-sn-glycerol 3-phosphate [cytosol]. 2-Acyl-sn-glycero-3-phosphatidate (n-C16:1) transporter via facilitated diffusion (periplasm), no gene assigned.
- 2-octadecanoyl-sn-glycerol 3-phosphate [periplasm] -> 2-octadecanoyl-sn-glycerol 3-phosphate [cytosol]. 2-Acyl-sn-glycero-3-phosphatidate (n-C18:0) transporter via facilitated diffusion (periplasm), no gene assigned.
- 2-Acyl-sn-glycero-3-phosphoethanolamine (n-C12:0) [periplasm] -> 2-Acyl-sn-glycero-3-phosphoethanolamine (n-C12:0) [cytosol]. 2-Acyl-sn-glycero-3-phosphoethanolamine (n-C12:0) transporter via facilitated diffusion (periplasm), no gene assigned.
- 2-Acyl-sn-glycero-3-phosphoethanolamine (n-C14:1) [periplasm] -> 2-Acyl-sn-glycero-3-phosphoethanolamine (n-C14:1) [cytosol]. 2-Acyl-sn-glycero-3-phosphoethanolamine (n-C14:1) transporter via facilitated diffusion (periplasm), no gene assigned.
- 2-Acyl-sn-glycero-3-phosphoethanolamine (n-C16:0) [periplasm] -> 2-Acyl-sn-glycero-3-phosphoethanolamine (n-C16:0) [cytosol]. 2-Acyl-sn-glycero-3-phosphoethanolamine (n-C16:0) transporter via facilitated diffusion (periplasm), no gene assigned.
- 2-Acyl-sn-glycero-3-phosphoethanolamine (n-C16:1) [periplasm] -> 2-Acyl-sn-glycero-3-phosphoethanolamine (n-C16:1) [cytosol]. 2-Acyl-sn-glycero-3-phosphoethanolamine (n-C16:1) transporter via facilitated diffusion (periplasm), no gene assigned.
- 2-Acyl-sn-glycero-3-phosphoethanolamine (n-C18:0) [periplasm] -> 2-Acyl-sn-glycero-3-phosphoethanolamine (n-C18:0) [cytosol]. 2-Acyl-sn-glycero-3-phosphoethanolamine (n-C18:0) transporter via facilitated diffusion (periplasm), no gene assigned.
- 2-Acyl-sn-glycero-3-phosphoethanolamine (n-C18:1) [periplasm] -> 2-Acyl-sn-glycero-3-phosphoethanolamine (n-C18:1) [cytosol]. 2-Acyl-sn-glycero-3-phosphoethanolamine (n-C18:1) transporter via facilitated diffusion (periplasm), no gene assigned.
- 2-Acyl-sn-glycero-3-phosphoglycerol (n-C18:0) [periplasm] -> 2-Acyl-sn-glycero-3-phosphoglycerol (n-C18:0) [cytosol]. 2-Acyl-sn-glycero-3-phosphoglycerol (n-C18:0) transporter via facilitated diffusion (periplasm), no gene assigned.
- H+ [periplasm] + 2-Dehydro-D-gluconate [periplasm] -> H+ [cytosol] + 2-Dehydro-D-gluconate [cytosol]. 2DHGLCNkt tpp, no gene assigned.
- H+ [periplasm] + 4-Hydroxybenzaldehyde [periplasm] -> H+ [cytosol] + 4-Hydroxybenzaldehyde [cytosol]. 4-hydroxybenzoaldehyde transport in via proton symport  (periplasm), no gene assigned.
- H+ [periplasm] + 4-Hydroxyphenylacetate [periplasm] -> H+ [cytosol] + 4-Hydroxyphenylacetate [cytosol]. 4 hydroxyphenylacetate transport in via proton symport periplasm, encoded by WP_036572996.1.
- Acetoacetate [periplasm] + H+ [periplasm] <-> Acetoacetate [cytosol] + H+ [cytosol]. Acetoacetate transport via proton symport  (periplasm), encoded by WP_036575210.1.
- Adenosine [periplasm] + H+ [periplasm] <-> Adenosine [cytosol] + H+ [cytosol]. Adenosine transport in via proton symport (periplasm), encoded by WP_036574171.1.
- ATP [cytosol] + H2O [cytosol] + D-Alanyl-D-alanine [periplasm] -> ADP [cytosol] + D-Alanyl-D-alanine [cytosol] + H+ [cytosol] + Phosphate [cytosol]. D-alanyl-D-alanine (DalaDala) transport via ABC system (periplasm), encoded by (WP_036573689.1 and WP_036575024.1 and WP_036575026.1 and WP_036575028.1 and WP_051557867.1) or (WP_036575024.1 and WP_036575026.1 and WP_036575028.1 and WP_036577222.1 and WP_051557867.1).
- L-Arabinose [cytosol] + H+ [periplasm] -> H+ [cytosol] + L-Arabinose [periplasm]. L-arabinose transport via proton antiport (periplasm), encoded by WP_051558043.1.
- ATP [cytosol] + H2O [cytosol] + L-Arginine [periplasm] -> ADP [cytosol] + L-Arginine [cytosol] + H+ [cytosol] + Phosphate [cytosol]. L-arginine transport via ABC system (periplasm) (EC 3.6.3.21), encoded by WP_036574527.1 and WP_036577513.1.
- ATP [cytosol] + H2O [cytosol] + Butanesulfonate [periplasm] -> ADP [cytosol] + Butanesulfonate [cytosol] + H+ [cytosol] + Phosphate [cytosol]. Butanesulfonate transport via ABC system (periplasm), no gene assigned.
- Butyrate (n-C4:0) [periplasm] + H+ [periplasm] <-> Butyrate (n-C4:0) [cytosol] + H+ [cytosol]. Butyrate transport via proton symport, reversible (periplasm), encoded by WP_036575210.1.
- H+ [periplasm] + Benzyl alcohol [periplasm] -> H+ [cytosol] + Benzyl alcohol [cytosol]. Benzyl alcohol transport in via proton symport (periplasm), no gene assigned.
- Phosphoenolpyruvate [cytosol] + Cellobiose [extracellular space] -> Pyruvate [cytosol] + 6pgg c [cytosol]. Cellobiose transport via PEPPyr PTS, encoded by (WP_036574659.1 and WP_036574979.1 and WP_036576081.1) or (WP_036574659.1 and WP_036574979.1 and WP_036576078.1 and WP_036576081.1 and WP_036576083.1) or (WP_036574659.1 and WP_036574979.1 and WP_036577781.1 and WP_036577782.1 and WP_051557784.1).
- ATP [cytosol] + H2O [cytosol] + Cys-Gly [periplasm] -> ADP [cytosol] + Cys-Gly [cytosol] + H+ [cytosol] + Phosphate [cytosol]. L-Cysteinylglycine (Cys-Gly) transport via ABC system (periplasm), encoded by (WP_036573689.1 and WP_036575024.1 and WP_036575026.1 and WP_036575028.1 and WP_051557867.1) or (WP_036575024.1 and WP_036575026.1 and WP_036575028.1 and WP_036577222.1 and WP_051557867.1).
- CO2 [periplasm] <-> CO2 [cytosol]. CO2 transporter via diffusion (periplasm), spontaneous (no gene).
- L-Carnitine [periplasm] + H+ [periplasm] <-> L-Carnitine [cytosol] + H+ [cytosol]. L-carnitine outward transport (H+ antiport), no gene assigned.
- ATP [cytosol] + H2O [cytosol] + Chromate [periplasm] -> ADP [cytosol] + H+ [cytosol] + Phosphate [cytosol] + Chromate [cytosol]. Chromate transport via ABC system (periplasm), no gene assigned.
- Cytosine [periplasm] + H+ [periplasm] -> Cytosine [cytosol] + H+ [cytosol]. Cytosine transport in via proton symport (periplasm), encoded by WP_036577948.1.
- Cytidine [periplasm] + H+ [periplasm] <-> Cytidine [cytosol] + H+ [cytosol]. Cytidine transport in via proton symport (periplasm), encoded by WP_036574171.1.
- Deoxyadenosine [periplasm] + H+ [periplasm] -> Deoxyadenosine [cytosol] + H+ [cytosol]. Deoxyadenosine transport in via proton symport (periplasm), encoded by WP_036574171.1.
- D-Alanine [periplasm] + H+ [periplasm] -> D-Alanine [cytosol] + H+ [cytosol]. D-alanine transport in via proton symport (periplasm), no gene assigned.
- H+ [periplasm] + D Arabinose [cytosol] -> H+ [cytosol] + D Arabinose [periplasm]. D-arabinose transport via proton antiport (periplasm), encoded by WP_036572052.1.
- Deoxycytidine [periplasm] + H+ [periplasm] -> Deoxycytidine [cytosol] + H+ [cytosol]. Deoxycytidine transport in via proton symport (periplasm), encoded by WP_036574171.1.
- Deoxyuridine [periplasm] + H+ [periplasm] -> Deoxyuridine [cytosol] + H+ [cytosol]. Deoxyuridine transport in via proton symport (periplasm), encoded by WP_036574171.1.
- ATP [cytosol] + H2O [cytosol] + Ethanesulfonate [periplasm] -> ADP [cytosol] + Ethanesulfonate [cytosol] + H+ [cytosol] + Phosphate [cytosol]. Ethanesulfonate transport via ABC system (periplasm), encoded by WP_036576917.1 and WP_036576921.1 and WP_081779432.1.
- Ethanol [periplasm] <-> Ethanol [cytosol]. Ethanol reversible transport via diffusion (periplasm), spontaneous (no gene).
- ATP [cytosol] + CoA [cytosol] + H+ [periplasm] + 3-Methylbutanoic acid [periplasm] -> AMP [cytosol] + H+ [cytosol] + Diphosphate [cytosol] + Isovaleryl-CoA [cytosol]. Fatty-acid--CoA ligase (isovalerate transport via vectoral Co-A coupling), no gene assigned.
- Formamide [cytosol] <-> Formamide [periplasm]. Formamide transport, no gene assigned.
- Phosphoenolpyruvate [cytosol] + D-Fructose [periplasm] -> D-Fructose 6-phosphate [cytosol] + Pyruvate [cytosol]. Fructose transport via PEP:Pyr PTS (f6p generating) (periplasm), encoded by WP_036575033.1 and WP_036577968.1 and WP_036577970.1 and WP_036577971.1.
- ATP [cytosol] + H2O [cytosol] + Glycerophosphoglycerol [periplasm] -> ADP [cytosol] + Glycerophosphoglycerol [cytosol] + H+ [cytosol] + Phosphate [cytosol]. Sn-glycerol-3-phosphoglycerol transport via ABC system (periplasm), no gene assigned.
- Phosphoenolpyruvate [cytosol] + D-Glucose [periplasm] -> D-Glucose 6-phosphate [cytosol] + Pyruvate [cytosol]. D-glucose transport via PEP:Pyr PTS (periplasm), encoded by WP_036575033.1 and WP_036577968.1 and WP_036577970.1 and WP_036577971.1.
- L-Glutamate [periplasm] + Sodium [periplasm] -> L-Glutamate [cytosol] + Sodium [cytosol]. Na+/glutamate symport (periplasm), encoded by WP_036573504.1.
- ATP [cytosol] + Reduced glutathione [cytosol] + H2O [cytosol] -> ADP [cytosol] + H+ [cytosol] + Phosphate [cytosol] + Reduced glutathione [periplasm]. Glutathione export via ABC system (cytoplasm to periplasm), encoded by WP_036574159.1 or (WP_036576965.1 and WP_036576966.1).
- H2O [periplasm] <-> H2O [cytosol]. H2O transport via diffusion (periplasm), spontaneous (no gene).
- H+ [periplasm] + Hexanoate (n-C6:0) [periplasm] <-> H+ [cytosol] + Hexanoate (n-C6:0) [cytosol]. Hexanoate transport via proton symport, reversible (periplasm), encoded by WP_036575210.1.
- ATP [cytosol] + H2O [cytosol] + L-Histidine [periplasm] -> ADP [cytosol] + H+ [cytosol] + L-Histidine [cytosol] + Phosphate [cytosol]. L-histidine transport via ABC system (periplasm) (EC 3.6.3.21), encoded by WP_036574527.1 and WP_036577513.1.
- ATP [cytosol] + H2O [cytosol] + Isethionic acid [periplasm] -> ADP [cytosol] + H+ [cytosol] + Isethionic acid [cytosol] + Phosphate [cytosol]. Isethionate transport via ABC system (periplasm), encoded by WP_036576917.1 and WP_036576921.1 and WP_081779432.1.
- L-alanine-L-glutamate [periplasm] + H+ [periplasm] -> L-alanine-L-glutamate [cytosol] + H+ [cytosol]. L-alanyl-L-glutamate transport in via proton symport (periplasm), encoded by WP_036577025.1.
- Lactose [cytosol] + H+ [periplasm] -> H+ [cytosol] + Lactose [periplasm]. Lactose transport via proton aniport (periplasm), encoded by WP_051558043.1.
- ATP [cytosol] + H2O [cytosol] + L-Lysine [periplasm] -> ADP [cytosol] + H+ [cytosol] + L-Lysine [cytosol] + Phosphate [cytosol]. L-lysine transport via ABC system (periplasm) (EC 3.6.3.21), encoded by WP_036574527.1 and WP_036577513.1.
- Methanol [periplasm] <-> Methanol [cytosol]. Methanol reversible transport via diffusion (periplasm), spontaneous (no gene).
- ATP [cytosol] + H2O [cytosol] + Methanesulfonate [periplasm] -> ADP [cytosol] + H+ [cytosol] + Methanesulfonate [cytosol] + Phosphate [cytosol]. Methanesulfonate transport via ABC system (periplasm), encoded by WP_036576917.1 and WP_036576921.1 and WP_081779432.1.
- Nickel [cytosol] + H+ [periplasm] + Potassium [periplasm] -> H+ [cytosol] + Potassium [cytosol] + Nickel [periplasm]. Nickel transport out via antiport (periplasm), no gene assigned.
- Formate [cytosol] + Oxalate [periplasm] <-> Oxalate [cytosol] + Formate [periplasm]. Oxalate:Formate antiporter (periplasm), no gene assigned.
- ATP [cytosol] + H2O [cytosol] + 1,2-didodecanoyl-sn-glycerol 3-phosphate [cytosol] -> ADP [cytosol] + H+ [cytosol] + Phosphate [cytosol] + 1,2-didodecanoyl-sn-glycerol 3-phosphate [periplasm]. Phosphatidate transport via ABC system (n-C12:0, periplasm), encoded by WP_036573384.1 or WP_036577464.1 or WP_036578067.1.
- ATP [cytosol] + H2O [cytosol] + 1,2-ditetradecanoyl-sn-glycerol 3-phosphate [cytosol] -> ADP [cytosol] + H+ [cytosol] + Phosphate [cytosol] + 1,2-ditetradecanoyl-sn-glycerol 3-phosphate [periplasm]. Phosphatidate transport via ABC system (n-C14:0, periplasm), encoded by WP_036573384.1 or WP_036577464.1 or WP_036578067.1.
- ATP [cytosol] + H2O [cytosol] + 1,2-ditetradec-7-enoyl-sn-glycerol 3-phosphate [cytosol] -> ADP [cytosol] + H+ [cytosol] + Phosphate [cytosol] + 1,2-ditetradec-7-enoyl-sn-glycerol 3-phosphate [periplasm]. Phosphatidate transport via ABC system (n-C14:1, periplasm), encoded by WP_036573384.1 or WP_036577464.1 or WP_036578067.1.
- ATP [cytosol] + H2O [cytosol] + 1,2-dihexadecanoyl-sn-glycerol 3-phosphate [cytosol] -> ADP [cytosol] + H+ [cytosol] + Phosphate [cytosol] + 1,2-dihexadecanoyl-sn-glycerol 3-phosphate [periplasm]. Phosphatidate transport via ABC system (n-C16:0, periplasm), encoded by WP_036573384.1 or WP_036577464.1 or WP_036578067.1.
- ATP [cytosol] + H2O [cytosol] + 1,2-dihexadec-9-enoyl-sn-glycerol 3-phosphate [cytosol] -> ADP [cytosol] + H+ [cytosol] + Phosphate [cytosol] + 1,2-dihexadec-9-enoyl-sn-glycerol 3-phosphate [periplasm]. Phosphatidate transport via ABC system (n-C16:1, periplasm), encoded by WP_036573384.1 or WP_036577464.1 or WP_036578067.1.
- ATP [cytosol] + H2O [cytosol] + 1,2-dioctadecanoyl-sn-glycerol 3-phosphate [cytosol] -> ADP [cytosol] + H+ [cytosol] + Phosphate [cytosol] + 1,2-dioctadecanoyl-sn-glycerol 3-phosphate [periplasm]. Phosphatidate transport via ABC system (n-C18:0, periplasm), encoded by WP_036573384.1 or WP_036577464.1 or WP_036578067.1.
- ATP [cytosol] + H2O [cytosol] + 1,2-dioctadec-11-enoyl-sn-glycerol 3-phosphate [cytosol] -> ADP [cytosol] + H+ [cytosol] + Phosphate [cytosol] + 1,2-dioctadec-11-enoyl-sn-glycerol 3-phosphate [periplasm]. Phosphatidate transport via ABC system (n-C18:1, periplasm), encoded by WP_036573384.1 or WP_036577464.1 or WP_036578067.1.
- ATP [cytosol] + H2O [cytosol] + Phosphatidylethanolamine (didodecanoyl, n-C12:0) [cytosol] -> ADP [cytosol] + H+ [cytosol] + Phosphate [cytosol] + Phosphatidylethanolamine (didodecanoyl, n-C12:0) [periplasm]. Phosphatidylethanolamine transport via ABC system (n-C12:0, periplasm), encoded by WP_036573384.1 or WP_036577464.1 or WP_036578067.1.
- ATP [cytosol] + H2O [cytosol] + Phosphatidylethanolamine (ditetradecanoyl, n-C14:0) [cytosol] -> ADP [cytosol] + H+ [cytosol] + Phosphate [cytosol] + Phosphatidylethanolamine (ditetradecanoyl, n-C14:0) [periplasm]. Phosphatidylethanolamine transport via ABC system (n-C14:0, periplasm), encoded by WP_036573384.1 or WP_036577464.1 or WP_036578067.1.
- ATP [cytosol] + H2O [cytosol] + Phosphatidylethanolamine (ditetradec-7-enoyl, n-C14:1) [cytosol] -> ADP [cytosol] + H+ [cytosol] + Phosphate [cytosol] + Phosphatidylethanolamine (ditetradec-7-enoyl, n-C14:1) [periplasm]. Phosphatidylethanolamine transport via ABC system (n-C14:1, periplasm), encoded by WP_036573384.1 or WP_036577464.1 or WP_036578067.1.
- ATP [cytosol] + H2O [cytosol] + Phosphatidylethanolamine (dihexadecanoyl, n-C16:0) [cytosol] -> ADP [cytosol] + H+ [cytosol] + Phosphate [cytosol] + Phosphatidylethanolamine (dihexadecanoyl, n-C16:0) [periplasm]. Phosphatidylethanolamine transport via ABC system (n-C16:0, periplasm), encoded by WP_036573384.1 or WP_036577464.1 or WP_036578067.1.
- ATP [cytosol] + H2O [cytosol] + Phosphatidylethanolamine (dihexadec-9enoyl, n-C16:1) [cytosol] -> ADP [cytosol] + H+ [cytosol] + Phosphate [cytosol] + Phosphatidylethanolamine (dihexadec-9enoyl, n-C16:1) [periplasm]. Phosphatidylethanolamine transport via ABC system (n-C16:1, periplasm), encoded by WP_036573384.1 or WP_036577464.1 or WP_036578067.1.
- ATP [cytosol] + H2O [cytosol] + Phosphatidylethanolamine (dioctadecanoyl, n-C18:0) [cytosol] -> ADP [cytosol] + H+ [cytosol] + Phosphate [cytosol] + Phosphatidylethanolamine (dioctadecanoyl, n-C18:0) [periplasm]. Phosphatidylethanolamine transport via ABC system (n-C18:0, periplasm), encoded by WP_036573384.1 or WP_036577464.1 or WP_036578067.1.
- ATP [cytosol] + H2O [cytosol] + Phosphatidylethanolamine (dioctadec-11-enoyl, n-C18:1) [cytosol] -> ADP [cytosol] + H+ [cytosol] + Phosphate [cytosol] + Phosphatidylethanolamine (dioctadec-11-enoyl, n-C18:1) [periplasm]. Phosphatidylethanolamine transport via ABC system (n-C18:1, periplasm), encoded by WP_036573384.1 or WP_036577464.1 or WP_036578067.1.
- ATP [cytosol] + H2O [cytosol] + Phosphatidylglycerol (dioctadecanoyl, n-C18:0) [cytosol] -> ADP [cytosol] + H+ [cytosol] + Phosphate [cytosol] + Phosphatidylglycerol (dioctadecanoyl, n-C18:0) [periplasm]. Phosphatidylglycerol transport via ABC system (n-C18:0, periplasm), encoded by WP_036573384.1 or WP_036577464.1 or WP_036578067.1.
- ATP [cytosol] + H2O [cytosol] + Phosphatidylglycerophosphate (didodecanoyl, n-C12:0) [cytosol] -> ADP [cytosol] + H+ [cytosol] + Phosphate [cytosol] + Phosphatidylglycerophosphate (didodecanoyl, n-C12:0) [periplasm]. Phosphatidylglycerophosphate transport via ABC system (n-C12:0, periplasm), encoded by WP_036573384.1 or WP_036577464.1 or WP_036578067.1.
- ATP [cytosol] + H2O [cytosol] + Protoheme [cytosol] -> ADP [cytosol] + H+ [cytosol] + Phosphate [cytosol] + Protoheme [periplasm]. Protoheme transport via ABC system (periplasm) (EC 3.6.3.41), encoded by WP_036572317.1 and WP_036572319.1 and WP_036572334.1.
- Sodium [periplasm] + (R)-Pantothenate [periplasm] -> Sodium [cytosol] + (R)-Pantothenate [cytosol]. Pantothenate sodium symporter (periplasm), encoded by WP_036577027.1.
- Sodium [periplasm] + Propionate (n-C3:0) [periplasm] -> Sodium [cytosol] + Propionate (n-C3:0) [cytosol]. Na+/Propionate symporter (periplasm), encoded by WP_036577286.1.
- ATP [cytosol] + H2O [cytosol] + L-Prolinylglycine [periplasm] -> ADP [cytosol] + H+ [cytosol] + Phosphate [cytosol] + L-Prolinylglycine [cytosol]. L-Prolinylglycine (Pro-Gly) transport via ABC system (periplasm), encoded by (WP_036573689.1 and WP_036575024.1 and WP_036575026.1 and WP_036575028.1 and WP_051557867.1) or (WP_036575024.1 and WP_036575026.1 and WP_036575028.1 and WP_036577222.1 and WP_051557867.1).
- H+ [periplasm] + L-Proline [periplasm] <-> H+ [cytosol] + L-Proline [cytosol]. L-proline reversible transport via proton symport (periplasm), no gene assigned.
- Sodium [periplasm] + L-Proline [periplasm] -> Sodium [cytosol] + L-Proline [cytosol]. Na+/Proline-L symporter (periplasm), encoded by WP_036577286.1.
- ATP [cytosol] + H2O [cytosol] + Putrescine [periplasm] -> ADP [cytosol] + H+ [cytosol] + Phosphate [cytosol] + Putrescine [cytosol]. Putrescine transport via ABC system (periplasm) (EC 3.6.3.31), encoded by WP_036577022.1.
- Sodium [periplasm] + Pyruvate [periplasm] -> Sodium [cytosol] + Pyruvate [cytosol]. Pyruvate transport via sodium symport, no gene assigned.
- Spermidine [cytosol] + H+ [periplasm] -> H+ [cytosol] + Spermidine [periplasm]. Spermidine transport out via proton antiport (periplasm), encoded by WP_036577534.1 or (WP_036577213.1 and WP_036577534.1).
- ATP [cytosol] + H2O [cytosol] + Taurine [periplasm] -> ADP [cytosol] + H+ [cytosol] + Phosphate [cytosol] + Taurine [cytosol]. Taurine transport via ABC system (periplasm) (EC 3.6.3.36), encoded by WP_036576917.1 and WP_036576921.1 and WP_081779432.1.
- H+ [periplasm] + Thymidine [periplasm] <-> H+ [cytosol] + Thymidine [cytosol]. Thymidine transport in via proton symport (periplasm), encoded by WP_036574171.1.
- H+ [periplasm] + L-Tyrosine [periplasm] <-> H+ [cytosol] + L-Tyrosine [cytosol]. L-tyrosine reversible transport via proton symport (periplasm), encoded by WP_051558013.1.
- H+ [periplasm] + 4-Hydroxybenzoate [periplasm] <-> 4-Hydroxybenzoate [cytosol] + H+ [cytosol]. UHBZ1t LPAREN pp RPAREN, no gene assigned.
- H+ [periplasm] + Uracil [periplasm] -> H+ [cytosol] + Uracil [cytosol]. Uracil transport in via proton symport (periplasm), encoded by WP_036573482.1.
- H+ [periplasm] + Uridine [periplasm] <-> H+ [cytosol] + Uridine [cytosol]. Uridine transport in via proton symport (periplasm), encoded by WP_036574171.1.
- ATP [cytosol] + L-Cysteine [cytosol] + H2O [cytosol] -> ADP [cytosol] + H+ [cytosol] + Phosphate [cytosol] + L-Cysteine [periplasm]. L-cysteine export via ABC system (cytoplasm to periplasm) (EC 3.6.3.21), encoded by WP_036576965.1 and WP_036576966.1.
- ATP [cytosol] + H2O [cytosol] + L-Cysteine [periplasm] -> ADP [cytosol] + L-Cysteine [cytosol] + H+ [cytosol] + Phosphate [cytosol]. L-cysteine uptake via ABC system (periplasm) (EC 3.6.3.21), encoded by WP_036574517.1 and WP_036574522.1 and WP_036577433.1.
- H+ [periplasm] + Melibiose [periplasm] -> H+ [cytosol] + Melibiose [cytosol]. Melibiose transport in via symport (periplasm), no gene assigned.
- Melibiose [cytosol] + H+ [periplasm] -> H+ [cytosol] + Melibiose [periplasm]. Melibiose transport in via antiport (periplasm), encoded by WP_051558043.1.